Cyanoamino acid metabolism in Salmonella typhimurium (strain LT2 / SGSC1412 / ATCC 700720)
Subsystem of Path2Models BMID000000141143, a genome-scale metabolic model of Salmonella typhimurium (strain LT2 / SGSC1412 / ATCC 700720). It holds 10 reactions and 16 genes.
The model assigns no subsystems; reactions are grouped by the KEGG pathway of their KEGG reaction, so a group may be only a fragment of its pathway. Arrows are two-way because the pipeline did not curate directions.

- (6R)-5,10-methylenetetrahydrofolate + H2O + glycine ⇌ L-serine + (6S)-5,6,7,8-tetrahydrofolate in the intracellular. 5,10-Methylenetetrahydrofolate:glycine hydroxymethyltransferase (EC 2.1.2.1), encoded by glyA [STM2555] or gcvT [STM3055] or MetaCyc_GH9O_373_MONOMER or MetaCyc_GH9O_2587_MONOMER.
- H2O + gamma-Glutamyl-beta-cyanoalanine ⇌ H(+) + 3-cyano-L-alaninate + L-glutamate in the intracellular. (5-Glutamyl)-peptide:amino-acid 5-glutamyltransferase (EC 2.3.2.2), encoded by ggt [STM3551].
- H2O + gamma-glutamyl-beta-aminopropiononitrile ⇌ β-aminopropionitrile + L-glutamate in the intracellular. gamma-Glutamyl-beta-aminopropiononitrile amidohydrolase (EC 2.3.2.2), encoded by ggt [STM3551].
- H2O + linamarin ⇌ beta-D-glucose + 2-hydroxy-2-methylpropanenitrile in the intracellular. RXN-5341.c (EC 3.2.1.21), encoded by bglX [STM2166].
- beta-D-glucose + (2R)-2-hydroxy-2-methylbutanenitrile ⇌ lotaustralin + H2O in the intracellular. RXN-9674.c (EC 3.2.1.21), encoded by bglX [STM2166].
- H2O + dhurrin ⇌ beta-D-glucose + (S)-4-hydroxymandelonitrile in the intracellular. RXN-9588.c (EC 3.2.1.-, 3.2.1.21), encoded by bglX [STM2166].
- H2O + (R)-amygdalin ⇌ (R)-prunasin + D-glucopyranose in the intracellular. amygdalin beta-glucosidase (EC 3.2.1.117, 3.2.1.21), encoded by bglX [STM2166].
- H2O + (R)-prunasin ⇌ mandelonitrile + D-glucopyranose in the intracellular. (R)-Prunasin beta-D-glucohydrolase (EC 3.2.1.118, 3.2.1.21), encoded by bglX [STM2166].
- H(+) + diphosphate(3-) + AMP + L-asparagine zwitterion ⇌ NH4(+) + ATP + L-aspartate(1-) in the intracellular. L-aspartate:ammonia ligase (AMP-forming) (EC 6.3.1.1, 6.3.5.4), encoded by asnA [STM3877] or asnB [STM0680] or ansA [STM1294] or ansB [STM3106] or STM3598 or MetaCyc_GH9O_2859_MONOMER or MetaCyc_GH9O_4811_MONOMER.
- NH4(+) + L-aspartate(1-) ⇌ L-asparagine zwitterion + H2O in the intracellular. L-Asparagine amidohydrolase (EC 3.5.1.1, 3.5.1.38, 3.5.5.4), encoded by ansA [STM1294] or ansB [STM3106] or STM3598 or asnB [STM0680] or asnA [STM3877] or MetaCyc_GH9O_2047_MONOMER or MetaCyc_GH9O_2647_MONOMER or MetaCyc_GH9O_3861_MONOMER.